Starch and sucrose metabolism in an organism or community that the file does not name
Subsystem of bin57.mdl (vicru93/Community-scale-metabolic-modelling-in-AD), a genome-scale metabolic model of an organism or community that the file does not name. It holds 5 reactions and 10 genes.
The model file names no subsystems; reactions are grouped by the subsystem or pathway that their identifiers have in BiGG, VMH, KEGG or MetaCyc, so a group may be only a fragment of its pathway.

1. ATP:alpha-D-glucose-1-phosphate adenylyltransferase, EC 2.7.7.27
   ATP + Glucose-1-phosphate => PPi + ADPglucose  (cytosol)
   Genes: bin57.fa_assembly.RAST.CDS.381 and bin57.fa_assembly.RAST.CDS.382 and bin57.fa_assembly.RAST.CDS.381_mRNA and bin57.fa_assembly.RAST.CDS.382_mRNA

2. Amylomaltase (maltotriose), EC 4.2.1.131, 2.4.1.25, 3.2.1.20, 2.4.1.8
   Maltose + Amylotriose <=> D-Glucose + Maltotetraose  (cytosol)
   Genes: bin57.fa_assembly.RAST.CDS.2196 and bin57.fa_assembly.RAST.CDS.2196_mRNA

3. Amylomaltase (maltotetraose), EC 4.2.1.131, 2.4.1.25, 3.2.1.20, 2.4.1.8
   Maltose + Maltotetraose <=> D-Glucose + Maltopentaose  (cytosol)
   Genes: bin57.fa_assembly.RAST.CDS.2196 and bin57.fa_assembly.RAST.CDS.2196_mRNA

4. Amylomaltase (maltopentaose), EC 4.2.1.131, 2.4.1.25, 3.2.1.20, 2.4.1.8
   Maltose + Maltopentaose <=> D-Glucose + Maltohexaose  (cytosol)
   Genes: bin57.fa_assembly.RAST.CDS.2196 and bin57.fa_assembly.RAST.CDS.2196_mRNA

5. cellobiose glucohydrolase, EC 3.2.1.21, 3.2.1.74
   H2O + CELB => 2 D-Glucose  (cytosol)
   Genes: bin57.fa_assembly.RAST.CDS.1167_mRNA and bin57.fa_assembly.RAST.CDS.1354 and bin57.fa_assembly.RAST.CDS.1354_mRNA and bin57.fa_assembly.RAST.CDS.1167